Glycine, serine and threonine metabolism in an organism or community that the file does not name
Subsystem of KEGGMatrix (TheMEMOLab/SalmonMicrobialGenomeAtlas_SMGA), a genome-scale metabolic model of an organism or community that the file does not name. It holds 61 reactions.
The model file names no subsystems; reactions are grouped by the subsystem or pathway that their identifiers have in BiGG, VMH, KEGG or MetaCyc, so a group may be only a fragment of its pathway.

reaction | equation | compartment | EC | gene rule | PMID
ATP:L-aspartate 4-phosphotransferase | ATP C10H12N5O13P3 + asp-L <=> ADP C10H12N5O10P2 + 4-Phospho-L-aspartate | cytosol | - | - | -
L-Aspartate-4-semialdehyde:NADP+ oxidoreductase (phosphorylating) | Phosphate + NADP+ + L-Aspartate 4-semialdehyde <=> H+ + NADPH + 4-Phospho-L-aspartate | cytosol | - | - | -
L-O-Phosphoserine phosphohydrolase | H2O + phosphoserine <=> Phosphate + L-Serine | cytosol | - | - | -
L-serine ammonia-lyase | L-Serine <=> NH3 + pyr | cytosol | - | - | -
D-serine ammonia-lyase | D-Serine <=> NH3 + pyr | cytosol | - | - | -
L-Serine:pyruvate aminotransferase | pyr + L-Serine <=> L-Alanine + hpyr | cytosol | - | - | -
L-Serine:glyoxylate aminotransferase | glx + L-Serine <=> gly + hpyr | cytosol | - | - | -
Glycine:ferricytochrome-c oxidoreductase (deaminating) | H2O + 2 Cytochrome c3+ + gly <=> NH3 + 2 H+ + glx + 2 Cytochrome c2+ | cytosol | - | - | -
Aminoacetic acid:oxygen oxidoreductase (deaminating) | H2O + O2 + gly <=> NH3 + h2o2 + glx | cytosol | - | - | -
Glycine:2-oxoglutarate aminotransferase | akg + gly <=> glx + glu-L | cytosol | - | - | -
3-Phosphoserine:2-oxoglutarate aminotransferase | akg + phosphoserine <=> glu-L + 3php | cytosol | - | - | -
3-Phospho-D-glycerate:NAD+ 2-oxidoreductase | NAD+ + 3pg <=> H+ + NADH + 3php | cytosol | - | - | -
L-2,4-diaminobutyrate:2-oxoglutarate 4-aminotransferase | glu-L + L-Aspartate 4-semialdehyde <=> akg + L-2,4-Diaminobutyrate | cytosol | - | - | -
L-2,4-diaminobutyrate acetyltransferase | Acetyl-CoA + L-2,4-Diaminobutyrate <=> CoA + N-gamma-Acetyldiaminobutyrate | cytosol | - | - | -
Ectoine hydro-lyase | N-gamma-Acetyldiaminobutyrate <=> H2O + Ectoine | cytosol | - | - | -
rxn07840 | O2 + akg + Ectoine <=> CO2 + succ + 5-Hydroxyectoine | cytosol | - | - | -
L-2,4-diaminobutanoate carboxy-lyase | L-2,4-Diaminobutyrate <=> CO2 + 1,3-Propanediamine | cytosol | - | - | -
S-Adenosyl-L-methionine:glycine methyltransferase | amet + gly <=> S-Adenosyl-L-homocysteine + Sarcosine C3H7NO2 | cytosol | - | - | -
S-Adenosyl-L-methionine:guanidinoacetate N-methyltransferase | amet + Guanidinoacetate <=> S-Adenosyl-L-homocysteine + Creatine cytosol | cytosol | - | - | -
Creatine amidinohydrolase | H2O + Creatine cytosol <=> Urea CH4N2O + Sarcosine C3H7NO2 | cytosol | - | - | -
Sarcosine:oxygen oxidoreductase (demethylating) | H2O + O2 + Sarcosine C3H7NO2 <=> h2o2 + gly + fald | cytosol | - | - | -
Sarcosine:(acceptor) oxidoreductase (demethylating) | H2O + A + Sarcosine C3H7NO2 <=> AH2 + gly + fald | cytosol | - | - | -
Choline:(acceptor) 1-oxidoreductase | A + chol <=> AH2 + Betaine aldehyde | cytosol | - | - | -
N,N-Dimethylglycine:(acceptor) oxidoreductase (demethylating) | H2O + A + N,N-Dimethylglycine <=> AH2 + Sarcosine C3H7NO2 + fald | cytosol | - | - | -
Choline:oxygen 1-oxidoreductase | O2 + chol <=> h2o2 + Betaine aldehyde | cytosol | - | - | -
p-cumic alcohol:NAD+ oxidoreductase | H2O + NAD+ + Betaine aldehyde <=> 2 H+ + NADH + glyb | cytosol | - | - | -
p-Cumic alcohol:NADP+ oxidoreductase | H2O + NADP+ + Betaine aldehyde <=> 2 H+ + NADPH + glyb | cytosol | - | - | -
Trimethylaminoacetate:L-homosysteine S-methyltransferase | Homocysteine + glyb <=> L-Methionine + N,N-Dimethylglycine | cytosol | - | - | -
betaine aldehyde:oxygen oxidoreductase | H2O + O2 + Betaine aldehyde <=> h2o2 + glyb | cytosol | - | - | -
choline,reduced-ferredoxin:oxygen oxidoreductase | 2 Reducedferredoxin + O2 + 2 H+ + chol <=> 2 H2O + 2 Oxidizedferredoxin + Betaine aldehyde | cytosol | - | - | -
choline dehydrogenase | NAD+ + chol <=> H+ + NADH + Betaine aldehyde | cytosol | - | - | -
rxn12191 | NADP+ + chol <=> H+ + NADPH + Betaine aldehyde | cytosol | - | - | -
Succinyl-CoA:glycine C-succinyl-transferase(decarboxylating) | Acetyl-CoA + gly <=> CoA + L-2-Amino-3-oxobutanoate | cytosol | - | - | -
L-Threonine:NAD+ oxidoreductase | NAD+ + L-Threonine <=> H+ + NADH + L-2-Amino-3-oxobutanoate | cytosol | - | - | -
L-Arginine:glycine amidinotransferase | gly + arg-L <=> Ornithine + Guanidinoacetate | cytosol | - | - | -
L-Threonine acetaldehyde-lyase | L-Threonine <=> Acetaldehyde + gly | cytosol | - | - | -
L-Allothreonine acetaldehyde-lyase | athr-L <=> Acetaldehyde + gly | cytosol | - | - | -
Succinyl-CoA:glycine C-succinyl-transferase(decarboxylating) | Succinyl-CoA + gly <=> CO2 + 5aop + CoA | cytosol | - | - | -
5,10-Methylenetetrahydrofolate:glycine hydroxymethyltransferase | H2O + gly + 5,10-Methylenetetrahydrofolate <=> L-Serine + thf | cytosol | - | - | -
L-2-Amino-3-hydroxypropionic acid racemase | L-Serine <=> D-Serine | cytosol | - | - | -
rxn02047 | D-Serine + 2-Amino-5-guanidinovaleric acid <=> D-Lombricine + orn | cytosol | - | - | -
ATP:lombricine N-phosphotransferase | ATP C10H12N5O13P3 + D-Lombricine <=> ADP C10H12N5O10P2 + N-Phospho-D-lombricine | cytosol | - | - | -
L-Serine hydro-lyase (adding homocysteine) | L-Serine + h2s <=> H2O + L-Cysteine | cytosol | - | - | -
L-Cystathionine Lysteine-lyase (deaminating) | H2O + (2R)-2-azaniumyl-4-{[(2R)-2-azaniumyl-2-carboxylatoethyl]sulfanyl}butanoate <=> NH3 + 2-Oxobutanoate + L-Cysteine | cytosol | - | - | -
L-threonine ammonia-lyase | L-Threonine <=> NH3 + 2-Oxobutanoate | cytosol | - | - | -
CYSTATHIONINE-BETA-SYNTHASE-RXN | Homocysteine + L-Serine <=> H2O + (2R)-2-azaniumyl-4-{[(2R)-2-azaniumyl-2-carboxylatoethyl]sulfanyl}butanoate | cytosol | - | - | -
CDPdiacylglycerol:L-serine 3-O-phosphatidyltransferase | L-Serine + CDP-diacylglycerol <=> CMP C9H12N3O8P + ps_BS | cytosol | - | - | -
L-Serine hydro-lyase (adding indoleglycerol-phosphate) | L-Serine + C'-(3-Indolyl)-glycerol 3-phosphate <=> H2O + L-Tryptophan + Glyceraldehyde3-phosphate | cytosol | - | - | -
S-aminomethyldihydrolipoylprotein:(6S)-tetrahydrofolate | thf + S-Aminomethyldihydrolipoylprotein <=> NH3 + 5,10-Methylenetetrahydrofolate + Dihydrolipolprotein | cytosol | - | - | -
dihydrolipoylprotein:NAD+ oxidoreductase | NAD+ + Dihydrolipolprotein <=> H+ + NADH + Lipoylprotein | cytosol | - | - | -
glycine:lipoylprotein oxidoreductase (decarboxylating and | gly + Lipoylprotein <=> CO2 + S-Aminomethyldihydrolipoylprotein | cytosol | - | - | -
D-Glycerate:NADP+ 2-oxidoreductase | NAD+ + (R)-Glycerate <=> H+ + NADH + hpyr | cytosol | - | - | -
D-Glycerate:NADP+ 2-oxidoreductase | NADP+ + (R)-Glycerate <=> H+ + NADPH + hpyr | cytosol | - | - | -
ATP:L-homoserine O-phosphotransferase | ATP C10H12N5O13P3 + L-Homoserine <=> ADP C10H12N5O10P2 + phom | cytosol | - | - | -
O-Phospho-L-homoserine phospho-lyase (adding water) | H2O + phom <=> Phosphate + L-Threonine | cytosol | - | - | -
L-Homoserine:NAD+ oxidoreductase | NAD+ + L-Homoserine <=> H+ + NADH + L-Aspartate 4-semialdehyde | cytosol | - | - | -
L-Homoserine:NADP+ oxidoreductase | NADP+ + L-Homoserine <=> H+ + NADPH + L-Aspartate 4-semialdehyde | cytosol | - | - | -
(R)-1-Aminopropan-2-ol:NAD+ oxidoreductase | NAD+ + 1-Aminopropan-2-ol <=> H+ + NADH + aact | cytosol | - | - | -
Aminoacetone:oxygen oxidoreductase(deaminating)(flavin-containing) | H2O + O2 + aact <=> NH3 + h2o2 + Methylglyoxal | cytosol | - | - | -
D-Glycerate-3-phosphate phosphohydrolase | H2O + 3pg <=> Phosphate + (R)-Glycerate | cytosol | - | - | -
ATP:(R)-glycerate 3-phosphotransferase | ATP C10H12N5O13P3 + (R)-Glycerate <=> ADP C10H12N5O10P2 + 3pg | cytosol | - | - | -